# Cardiolipin Biosynthesis CL(16:0/21:0/22:0/23:0) (SMP0207754)

Organism: Homo sapiens
Category: Metabolite Pathway / Metabolic

## Summary
Cardiolipin (CL) is an important component of the inner mitochondrial membrane where it constitutes about 20% of the total lipid composition. It is essential for the optimal function of numerous enzymes that are involved in mitochondrial energy metabolism (Wikipedia). Cardiolipin biosynthesis occurs mainly in the mitochondria, but there also exists an alternative synthesis route for CDP-diacylglycerol that takes place in the endoplasmic reticulum. This second route may supplement this pathway. All membrane-localized enzymes are coloured dark green in the image. First, dihydroxyacetone phosphate (or glycerone phosphate) from glycolysis is used by the cytosolic enzyme glycerol-3-phosphate dehydrogenase [NAD(+)] to synthesize sn-glycerol 3-phosphate. Second, the mitochondrial outer membrane enzyme glycerol-3-phosphate acyltransferase esterifies an acyl-group to the sn-1 position of sn-glycerol 3-phosphate to form 1-acyl-sn-glycerol 3-phosphate (lysophosphatidic acid or LPA). Third, the enzyme 1-acyl-sn-glycerol-3-phosphate acyltransferase converts LPA into phosphatidic acid (PA or 1,2-diacyl-sn-glycerol 3-phosphate) by esterifying an acyl-group to the sn-2 position of the glycerol backbone. PA is then transferred to the inner mitochondrial membrane to continue cardiolipin synthesis. Fourth, magnesium-dependent phosphatidate cytidylyltransferase catalyzes the conversion of PA into CDP-diacylglycerol. Fifth, CDP-diacylglycerol--glycerol-3-phosphate 3-phosphatidyltransferase synthesizes phosphatidylglycerophosphate (PGP). Sixth, phosphatidylglycerophosphatase and protein-tyrosine phosphatase dephosphorylates PGP to form phosphatidylglycerol (PG). Last, cardiolipin synthase catalyzes the synthesis of cardiolipin by transferring a phosphatidyl group from a second CDP-diacylglycerol to PG. It requires a divalent metal cation cofactor.

## References
PMID 16678169, PMID 21173190, PMID 22409430, PMID 18238778, PMID 16460752, PMID 24549054, PMID 7772607, PMID 14702039, PMID 17974005